Styrene degradation in Listeria monocytogenes serotype 1/2a str. 08-7669
Subsystem of 1196186.3 (emmamglass/PATHGENN), a genome-scale metabolic model of Listeria monocytogenes serotype 1/2a str. 08-7669. It holds 3 reactions and 6 genes.
The model file names no subsystems; reactions are grouped by the subsystem or pathway that their identifiers have in BiGG, VMH, KEGG or MetaCyc, so a group may be only a fragment of its pathway.
The model names genes by KEGG entries, such as lmn:LM5578_0928. These are probably homologs, not this organism's own genes.

reaction | equation | compartment | EC | gene rule | PMID
rxn38278_c: Acrylamidase | Acrylamide + H2O → Acrylate + NH3 | cytosol | 3.5.1.4 | lmn:LM5578_0928 or lmn:LM5578_0257 or lagg:B0E33_10030 or fbt:D770_25305 | -
rxn03704_c: rxn03704 | 3-Vinylcatechol + O2 → 2-Hydroxy-6-oxoocta-2,4,7-trienoate + H+ | cytosol | 1.13.11.2 | lmn:LM5578_0721 | -
rxn03798_c: rxn03798 | Acetate + Lactoyl-CoA ⇌ Acetyl-CoA + L-Lactate | cytosol | 2.8.3.1 | lmn:LM5578_2375 | -

Genes: lmn:LM5578_0928, lmn:LM5578_0257, lagg:B0E33_10030, fbt:D770_25305, lmn:LM5578_0721, lmn:LM5578_2375